Phenylalanine metabolism in Staphylococcus aureus (strain MW2)
Subsystem of Path2Models BMID000000140984, a genome-scale metabolic model of Staphylococcus aureus (strain MW2). It holds 7 reactions and 5 genes.
The model assigns no subsystems; reactions are grouped by the KEGG pathway of their KEGG reaction, so a group may be only a fragment of its pathway. Arrows are two-way because the pipeline did not curate directions.

reaction | equation | compartment | EC | gene rule | PMID
L-Phenylalanine:2-oxoglutarate aminotransferase | 2-oxoglutarate + L-phenylalanine <-> keto-phenylpyruvate + L-glutamate | intracellular | 2.6.1.1, 2.6.1.24, 2.6.1.42, 2.6.1.5, 2.6.1.57, 2.6.1.58, 2.6.1.60, 2.6.1.7, 2.6.1.9 | MW0686 or MW2596 | -
D-Phenylalanine:2-oxoglutarate aminotransferase | 2-oxoglutarate + D-phenylalanine zwitterion <-> keto-phenylpyruvate + D-glutamate | intracellular | 2.6.1.21 | MW1693 | -
L-phenylalanine:NAD+ oxidoreductase (deaminating) | H2O + NAD(+) + L-phenylalanine <-> H(+) + NADH(2-) + NH4(+) + keto-phenylpyruvate | intracellular | 1.4.1.20, 1.4.1.9 | MW0686 or MW2596 | -
acetaldehyde:NAD+ oxidoreductase (CoA-acetylating) | H(+) + NADH(2-) + acetyl-CoA(4-) <-> CoA + acetaldehyde + NAD(+) | intracellular | 1.2.1.10 | MW0123 | -
L-Phenylalanine:oxygen oxidoreductase (deaminating) | H2O + dioxygen + L-phenylalanine <-> NH4(+) + keto-phenylpyruvate + hydrogen peroxide | intracellular | 1.4.3.2 | MW0686 or MW2596 | -
L-phenylalanine:pyruvate aminotransferase | pyruvate + L-phenylalanine <-> keto-phenylpyruvate + L-alanine zwitterion | intracellular | 2.6.1.58 | MW0686 or MW2596 | -
Succinyl-CoA:acetyl-CoA C-acyltransferase | CoA + 3-oxoadipyl-CoA(5-) <-> acetyl-CoA(4-) + succinyl-CoA(5-) | intracellular | 2.3.1.-, 2.3.1.16, 2.3.1.174 | MW0207 | -